1177574.116 (emmamglass/ProbioticsAndWomensHealth): Biotin metabolism
Organism: Prevotella jejuni
3 reactions and 2 genes.
The model file names no subsystems; reactions are grouped by the subsystem or pathway that their identifiers have in BiGG, VMH, KEGG or MetaCyc, so a group may be only a fragment of its pathway.
Identifiers like pje:CRM71_04460 are KEGG genes, often of other species, which seem to stand in for this genome's matching genes.

1. 6-Carboxyhexanoyl-Coa:L-Alanine C-Carboxyhexanoyltransferase (Decarboxylating), EC 2.3.1.47
   Pimeloyl-CoA + L-Alanine + H+ <-> 8-Amino-7-oxononanoate + CoA + CO2  (cytosol)
   Genes: pje:CRM71_04460

2. Biotin:CoA ligase (AMP-forming), EC 6.2.1.11, 6.3.4.10, 6.3.4.11
   BIOT + ATP -> Biotinyl-5-AMP + PPi  (cytosol)
   Genes: pje:CRM71_02330

3. Biotinyl-5'-AMP:apo-[carboxylase] ligase (AMP-forming), EC 6.3.4.10, 6.3.4.11, 6.3.4.15
   Apo-[carboxylase] + Biotinyl-5-AMP <-> Holo-[carboxylase] + AMP + 2 H+  (cytosol)
   Genes: pje:CRM71_02330